iCW773_retgems (tibbdc/mcCGL1): genome-scale metabolic model of Corynebacterium glutamicum ATCC 13032
File iCW773_retgems.xml in the GitHub repository tibbdc/mcCGL1.

The model has 1850 reactions, 944 metabolites and 744 genes. Metabolites by compartment: cytosol 735, extracellular space 209.
The model file names no subsystems; reactions are grouped by the subsystem or pathway that their identifiers have in BiGG, VMH, KEGG or MetaCyc, so a group may be only a fragment of its pathway.

Subsystems (reactions, genes):
- Reactions with no subsystem: 619, 337
- Transport: 268, 83
- Exchange and demand reactions: 181, 0
- Transport, Inner Membrane: 133, 55
- Cofactor and Prosthetic Group Biosynthesis: 92, 80
- Nucleotide Salvage Pathway: 80, 25
- Cell Envelope Biosynthesis: 64, 18
- Transport, Outer Membrane Porin: 56, 2
- Alternate Carbon Metabolism: 39, 32
- Glycerophospholipid metabolism: 33, 7
- Oxidative Phosphorylation: 32, 28
- Inorganic Ion Transport and Metabolism: 24, 16
- Purine and Pyrimidine Biosynthesis: 22, 20
- Arginine and proline metabolism: 18, 17
- Tyrosine, Tryptophan, and Phenylalanine Metabolism: 16, 16
- Valine, leucine, and isoleucine metabolism: 14, 9
- Glycolysis / Gluconeogenesis: 13, 17
- Citric Acid Cycle: 12, 15
- Threonine and Lysine Metabolism: 11, 11
- Membrane Lipid Metabolism: 10, 2
- Histidine metabolism: 9, 10
- Alanine and Aspartate Metabolism: 8, 7
- Pentose phosphate pathway: 8, 7
- Anaplerotic Reactions: 7, 6
- Cysteine Metabolism: 7, 6
- Glycine and Serine Metabolism: 7, 7
- Transport, periplasmatic: 7, 0
- tRNA charging: 7, 11
- Folate Metabolism: 6, 4
- Murein Biosynthesis: 6, 3
- Pyruvate metabolism: 6, 7
- Transport, Outer Membrane: 6, 2
- Nitrogen metabolism: 5, 4
- Glutamate metabolism: 4, 4
- Methionine Metabolism: 4, 5
- Methylglyoxal Metabolism: 2, 2
- Biomass and maintenance functions: 2, 0
- ROS Detoxification: 2, 2
- Glycine, serine and threonine metabolism: 1, 1
- Alternate Carbon and Nitrogen source, Amines and Polyamines Metabolism: 1, 1
- Butanoate metabolism: 1, 1
- Sulfur metabolism: 1, 2
- Fatty acid biosynthesis: 1, 0
- Glyoxylate Metabolism: 1, 1
- Inositol phosphate metabolism: 1, 1
- Murein Recycling: 1, 1
- Nucleotide Metabolism: 1, 1
- Respiration: 1, 0

Biomass reaction cgl biomass objective function (ATCC13032) (CG_biomass_cgl_ATCC13032): 0.098705 arabino + 47.7 ATP + 0.01039 DNA + 47.7 H2O + 0.062224 ions + 0.10598 mycoli + 0.098705 peptid + 0.029092 phosph + 0.54028 protein + 0.05195 RNA c + 0.002679 soluble-pool => 47.7 ADP + Biomass: total + 47.7 H+ + 47.7 Phosphate